Path2Models BMID000000142572: Citrate cycle (TCA cycle)
Organism: Streptococcus agalactiae SA20-06
12 reactions and 7 genes.
The model assigns no subsystems; reactions are grouped by the KEGG pathway of their KEGG reaction, so a group may be only a fragment of its pathway. Arrows are two-way because the pipeline did not curate directions.

1. pyruvate:thiamin diphosphate acetaldehydetransferase (decarboxylating) (MNXR59103_i), EC 1.2.4.1, 2.2.1.6, 4.1.1.1
   H(+) + H(+) + pyruvate + Thiamine diphosphate ⇌ CO(2) + 2-Hydroxyethyl-ThPP  (intracellular)
   Genes: SaSA20_0753 or SaSA20_0754 or SaSA20_1011 or SaSA20_0755 or SaSA20_0756

2. R03270 (MNXR59470_i), EC 1.2.4.1
   H(+) + [Dihydrolipoyllysine-residue acetyltransferase] S-acetyldihydrolipoyllysine + Thiamine diphosphate ⇌ 2-Hydroxyethyl-ThPP + Enzyme N6-(lipoyl)lysine  (intracellular)
   Genes: SaSA20_0753 or SaSA20_0754 or SaSA20_0755 or SaSA20_0756

3. enzyme N6-(dihydrolipoyl)lysine:NAD+ oxidoreductase (MNXR60456_i), EC 1.8.1.4
   H(+) + NADH(2-) + Enzyme N6-(lipoyl)lysine ⇌ dihydrolipoylprotein + NAD(+)  (intracellular)
   Genes: SaSA20_0756 or SaSA20_0753 or SaSA20_0754 or SaSA20_0755

4. acetyl-CoA:enzyme N6-(dihydrolipoyl)lysine S-acetyltransferase (MNXR15075_i), EC 2.3.1.12
   dihydrolipoylprotein + acetyl-CoA(4-) ⇌ CoA + [Dihydrolipoyllysine-residue acetyltransferase] S-acetyldihydrolipoyllysine  (intracellular)
   Genes: SaSA20_0755 or SaSA20_0753 or SaSA20_0754 or SaSA20_0756

5. succinyl-CoA:enzyme N6-(dihydrolipoyl)lysine S-succinyltransferase (MNXR15076_i), EC 2.3.1.61
   dihydrolipoylprotein + succinyl-CoA(5-) ⇌ CoA + [Dihydrolipoyllysine-residue succinyltransferase] S-succinyldihydrolipoyllysine  (intracellular)
   Genes: SaSA20_0756

6. R03316 (MNXR59473_i), EC 1.2.4.2
   [Dihydrolipoyllysine-residue succinyltransferase] S-succinyldihydrolipoyllysine + Thiamine diphosphate ⇌ 3-Carboxy-1-hydroxypropyl-ThPP + Enzyme N6-(lipoyl)lysine  (intracellular)
   Genes: SaSA20_0756

7. R00621 (MNXR59171_i), EC 1.2.4.2
   2 H(+) + 2-oxoglutarate + Thiamine diphosphate ⇌ CO(2) + 3-Carboxy-1-hydroxypropyl-ThPP  (intracellular)
   Genes: SaSA20_0756

8. pyruvate:ferredoxin 2-oxidoreductase (CoA-acetylating) (MNXR56605_i), EC 1.2.7.-, 1.2.7.1
   H(+) + CO(2) + reduced ferredoxin + acetyl-CoA(4-) ⇌ CoA + oxidized ferredoxin + pyruvate  (intracellular)
   Genes: SaSA20_0753 or SaSA20_0754 or SaSA20_0755 or SaSA20_0756 or SaSA20_1435

9. 2-oxoglutarate:ferredoxin oxidoreductase (decarboxylating) (MNXR3972_i), EC 1.2.7.3
   2 H(+) + CO(2) + 2 reduced ferredoxin + succinyl-CoA(5-) ⇌ CoA + 2 oxidized ferredoxin + 2-oxoglutarate  (intracellular)
   Genes: SaSA20_0756

10. ATP:oxaloacetate carboxy-lyase (transphosphorylating;phosphoenolpyruvate-forming) (MNXR4383_i), EC 4.1.1.49
   CO(2) + ADP + phosphoenolpyruvate ⇌ ATP + oxaloacetate  (intracellular)
   Genes: SaSA20_0635

11. GTP:oxaloacetate carboxy-lyase (adding GTP;phosphoenolpyruvate-forming) (MNXR55831_i), EC 4.1.1.32
   H(+) + oxaloacetate + GTP ⇌ CO(2) + GDP(2-) + phosphoenolpyruvate  (intracellular)
   Genes: SaSA20_0635

12. ITP:oxaloacetate carboxy-lyase (adding ITP; phosphoenolpyruvate-forming) (MNXR57656_i), EC 4.1.1.32, 4.1.1.49
   H(+) + CO(2) + phosphoenolpyruvate + IDP ⇌ ITP(3-) + oxaloacetate  (intracellular)
   Genes: SaSA20_0635

Genes: SaSA20_0753, SaSA20_0754, SaSA20_1011, SaSA20_0755, SaSA20_0756, SaSA20_1435, SaSA20_0635